One subsystem of Path2Models BMID000000140553, a genome-scale metabolic model of Bacillus megaterium (strain ATCC 12872 / QMB1551): 1 reaction.
The model assigns no subsystems; reactions are grouped by the KEGG pathway of their KEGG reaction, so a group may be only a fragment of its pathway. Arrows are two-way because the pipeline did not curate directions.

reaction | equation | compartment | EC | gene rule | PMID
2-trans,6-trans-farnesol:NADP+ 1-oxidoreductase | H(+) + (2E,6E)-farnesal + NADPH <=> (2E,6E)-farnesol + NADP(+) | intracellular | 1.1.1.216 | - | -

Subsystem: Insect hormone biosynthesis